# Valine, leucine and isoleucine degradation - Chlamydia trachomatis E/C599
KEGG pathway ctec00280
Organism: Chlamydia trachomatis E/C599 (Prokaryotes > Bacteria > Chlamydiota > Chlamydia)
Genes are placed on KEGG's reference pathway by orthology. The organism may not use every step.
Class: Metabolism > Amino acid metabolism

## Reactions
* 4-Methyl-2-oxopentanoate + Thiamin diphosphate => 3-Methyl-1-hydroxybutyl-ThPP. 4-Methyl-2-oxopentanoate + Thiamin diphosphate <=> 3-Methyl-1-hydroxybutyl-ThPP + CO2 (R07601, EC 1.2.4.4). Catalysed by 2-oxoisovalerate dehydrogenase E1 component: EC599_3501.
* 3-Methyl-1-hydroxybutyl-ThPP + Enzyme N6-(lipoyl)lysine <=> [Dihydrolipoyllysine-residue (2-methylpropanoyl)transferase] S-(3-methylbutanoyl)dihydrolipoyllysine + Thiamin diphosphate (R07602, EC 1.2.4.4). Catalysed by 2-oxoisovalerate dehydrogenase E1 component: EC599_3501.
* Enzyme N6-(dihydrolipoyl)lysine => Enzyme N6-(lipoyl)lysine. Enzyme N6-(dihydrolipoyl)lysine + NAD+ <=> Enzyme N6-(lipoyl)lysine + NADH + H+ (R07618, EC 1.8.1.4). Catalysed by dihydrolipoyl dehydrogenase: lpdA (EC599_5781).
* L-Leucine <=> 4-Methyl-2-oxopentanoate. L-Leucine + H2O + NAD+ <=> 4-Methyl-2-oxopentanoate + Ammonia + NADH + H+ (R01088, EC 1.4.1.9). Catalysed by leucine dehydrogenase: ldh (EC599_8131).
* 3-Methyl-2-oxobutanoic acid + Thiamin diphosphate => 2-Methyl-1-hydroxypropyl-ThPP. 3-Methyl-2-oxobutanoic acid + Thiamin diphosphate <=> 2-Methyl-1-hydroxypropyl-ThPP + CO2 (R07599, EC 1.2.4.4). Catalysed by 2-oxoisovalerate dehydrogenase E1 component: EC599_3501.
* 2-Methyl-1-hydroxypropyl-ThPP + Enzyme N6-(lipoyl)lysine <=> [Dihydrolipoyllysine-residue (2-methylpropanoyl)transferase] S-(2-methylpropanoyl)dihydrolipoyllysine + Thiamin diphosphate (R07600, EC 1.2.4.4). Catalysed by 2-oxoisovalerate dehydrogenase E1 component: EC599_3501.
* (S)-3-Methyl-2-oxopentanoic acid + Thiamin diphosphate => 2-Methyl-1-hydroxybutyl-ThPP. (S)-3-Methyl-2-oxopentanoic acid + Thiamin diphosphate <=> 2-Methyl-1-hydroxybutyl-ThPP + CO2 (R07603, EC 1.2.4.4). Catalysed by 2-oxoisovalerate dehydrogenase E1 component: EC599_3501.
* Enzyme N6-(lipoyl)lysine + 2-Methyl-1-hydroxybutyl-ThPP => [Dihydrolipoyllysine-residue (2-methylpropanoyl)transferase] S-(2-methylbutanoyl)dihydrolipoyllysine + Thiamin diphosphate. 2-Methyl-1-hydroxybutyl-ThPP + Enzyme N6-(lipoyl)lysine <=> [Dihydrolipoyllysine-residue (2-methylpropanoyl)transferase] S-(2-methylbutanoyl)dihydrolipoyllysine + Thiamin diphosphate (R07604, EC 1.2.4.4). Catalysed by 2-oxoisovalerate dehydrogenase E1 component: EC599_3501.
* L-Valine <=> 3-Methyl-2-oxobutanoic acid. L-Valine + H2O + NAD+ <=> 3-Methyl-2-oxobutanoic acid + Ammonia + NADH + H+ (R01434, EC 1.4.1.9). Catalysed by leucine dehydrogenase: ldh.
